gapfilled_cpd00099_c0 (C-CoMP-STC/GEM-mit1002): Fatty acid elongation
Organism: an organism or community that the file does not name
15 reactions and 11 genes.
The model file names no subsystems; reactions are grouped by the subsystem or pathway that their identifiers have in BiGG, VMH, KEGG or MetaCyc, so a group may be only a fragment of its pathway.

1. Hexanoyl-CoA:acetyl-CoA C-acyltransferase (rxn03248_c0), EC 2.3.1.16
   Acetyl-CoA + Hexanoyl-CoA <-> CoA + 3-Oxooctanoyl-CoA  (cytosol)
   Genes: 1682 or 554 or 1247 or 1607

2. (S)-Hydroxydecanoyl-CoA hydro-lyase (rxn03245_c0), EC 4.2.1.17, 4.2.1.74
   (S)-Hydroxydecanoyl-CoA <-> H2O + (2E)-Decenoyl-CoA  (cytosol)
   Genes: 1273 or 555 or 2174 or 1681 or 1248 or 2481

3. (S)-3-Hydroxydodecanoyl-CoA hydro-lyase (rxn02911_c0), EC 4.2.1.17, 4.2.1.74
   (S)-3-Hydroxydodecanoyl-CoA <-> H2O + (2E)-Dodecenoyl-CoA  (cytosol)
   Genes: 1273 or 555 or 2174 or 1681 or 1248 or 2481

4. (S)-3-Hydroxyhexadecanoyl-CoA hydro-lyase (rxn03240_c0), EC 4.2.1.17, 4.2.1.74
   (S)-3-Hydroxyhexadecanoyl-CoA <-> H2O + (2E)-Hexadecenoyl-CoA  (cytosol)
   Genes: 1273 or 555 or 2174 or 1681 or 1248 or 2481

5. Octanoyl-CoA:acetyl-CoA C-acyltransferase (rxn02680_c0), EC 2.3.1.16
   Acetyl-CoA + Octanoyl-CoA <-> CoA + 3-Oxodecanoyl-CoA  (cytosol)
   Genes: 1682 or 554 or 1247 or 1682 or 554 or 1247 or 1607

6. myristoyl-CoA:acetylCoA C-myristoyltransferase (rxn02804_c0), EC 2.3.1.155, 2.3.1.16
   Acetyl-CoA + Myristoyl-CoA <-> CoA + 3-Oxopalmitoyl-CoA  (cytosol)
   Genes: 1682 or 554 or 1247 or 1607

7. (S)-3-Hydroxyhexadecanoyl-CoA:NAD+ oxidoreductase (rxn03239_c0), EC 1.1.1.211, 1.1.1.35
   NAD + (S)-3-Hydroxyhexadecanoyl-CoA <-> NADH + H+ + 3-Oxopalmitoyl-CoA  (cytosol)

8. (S)-Hydroxyoctanoyl-CoA hydro-lyase (rxn03247_c0), EC 4.2.1.17, 4.2.1.74
   (S)-Hydroxyoctanoyl-CoA <-> H2O + (2E)-Octenoyl-CoA  (cytosol)
   Genes: 1273 or 555 or 2174 or 1681 or 1248 or 2481

9. Decanoyl-CoA:acetyl-CoA C-acyltransferase (rxn03243_c0), EC 2.3.1.16
   Acetyl-CoA + Decanoyl-CoA <-> CoA + 3-Oxododecanoyl-CoA  (cytosol)
   Genes: 1682 or 554 or 1247 or 1682 or 554 or 1247 or 1607

10. (S)-Hydroxyhexanoyl-CoA:NAD+ oxidoreductase (rxn03249_c0), EC 1.1.1.211, 1.1.1.35
   NAD + (S)-Hydroxyhexanoyl-CoA <-> NADH + H+ + 3-Oxohexanoyl-CoA  (cytosol)
   Genes: 1681 or 1248 or 555

11. butanoyl-CoA:acetyl-CoA C-butanoyltransferase (rxn00874_c0), EC 2.3.1.16, 2.3.1.9
   Acetyl-CoA + Butyryl-CoA <-> CoA + 3-Oxohexanoyl-CoA  (cytosol)
   Genes: 1682 or 554 or 1247 or 1682 or 1607

12. Palmitoyl-CoA hydrolase (rxn00943_c0), EC 3.1.2.2, 3.1.2.22
   H2O + Palmitoyl-CoA -> CoA + H+ + Palmitate  (cytosol)
   Genes: 1938

13. (S)-3-Hydroxytetradecanoyl-CoA hydro-lyase (rxn03241_c0), EC 4.2.1.17, 4.2.1.74
   (S)-3-Hydroxytetradecanoyl-CoA <-> H2O + (2E)-Tetradecenoyl-CoA  (cytosol)
   Genes: 1273 or 555 or 2174 or 1681 or 1248 or 2481

14. (S)-Hydroxyhexanoyl-CoA hydro-lyase (rxn03250_c0), EC 4.2.1.-, 4.2.1.17, 4.2.1.74
   (S)-Hydroxyhexanoyl-CoA <-> H2O + (2E)-Hexenoyl-CoA  (cytosol)
   Genes: 1273 or 555 or 2174 or 1681 or 1248 or 2481

15. Lauroyl-CoA:acetyl-CoA C-acyltransferase (rxn06510_c0), EC 2.3.1.16
   Acetyl-CoA + Lauroyl-CoA <-> CoA + 3-Oxotetradecanoyl-CoA  (cytosol)
   Genes: 1607 or 1682 or 554 or 1247 or 1682 or 554 or 1247

Genes: 1682, 554, 1247, 1607, 1273, 555, 2174, 1681, 1248, 2481, 1938